# Carbon fixation in photosynthetic organisms - Rhizobium sp. SL42
KEGG pathway rhiu00710
Organism: Rhizobium sp. SL42 (Prokaryotes > Bacteria > Alphaproteobacteria > Rhizobium)
The steps and any description are KEGG's general ones. This genome's genes are matched to them by orthology.
Only part of this genome's gene assignments is listed here.
Class: Metabolism > Energy metabolism

[Reactions]
- 3-Phospho-D-glyceroyl phosphate => D-Glyceraldehyde 3-phosphate. D-Glyceraldehyde 3-phosphate + Orthophosphate + NAD+ <=> 3-Phospho-D-glyceroyl phosphate + NADH + H+ (R01061, EC 1.2.1.12). Catalysed by glyceraldehyde 3-phosphate dehydrogenase (phosphorylating): gap (IM739_17225).
- D-Ribose 5-phosphate <=> D-Ribulose 5-phosphate (R01056, EC 5.3.1.6). Catalysed by ribose 5-phosphate isomerase A: rpiA (IM739_14125).
- Oxaloacetate => Phosphoenolpyruvate. ATP + Oxaloacetate <=> ADP + Phosphoenolpyruvate + CO2 (R00341, EC 4.1.1.49). Catalysed by phosphoenolpyruvate carboxykinase (ATP): IM739_03005.
